v7_tac125_gg_growth_bounds (mdziurzynski/tac125_to_pytfa): D-Glutamine and D-glutamate metabolism
Organism: an organism or community that the file does not name
3 reactions and 3 genes.
The model file names no subsystems; reactions are grouped by the subsystem or pathway that their identifiers have in BiGG, VMH, KEGG or MetaCyc, so a group may be only a fragment of its pathway.

1. L-Glutamate racemase (rxn00193), EC 5.1.1.3
   L-Glutamate <=> D-Glutamate  (cytosol)
   Genes: PSHA_RS01245

2. UDP-N-acetylmuramoyl-L-alanine:D-glutamate ligase(ADP-forming) (rxn02008), EC 6.3.2.9
   ATP + D-Glutamate + UDP-N-acetylmuramoyl-L-alanine => ADP + Phosphate + H+ + UDP-N-acetylmuramoyl-L-alanyl-D-glutamate  (cytosol)
   Genes: PSHA_RS12340

3. UDP-N-acetylmuramate:L-alanine ligase (ADP-forming) (rxn02286), EC 6.3.2.8
   ATP + L-Alanine + UDP-MurNAc => ADP + Phosphate + H+ + UDP-N-acetylmuramoyl-L-alanine  (cytosol)
   Genes: PSHA_RS12325